AGORA2 Bacillus cereus MSX D12: Plant polysaccharide degradation
Organism: Bacillus cereus MSX D12
6 reactions and 6 genes.

reaction | equation | compartment | EC | gene rule | PMID
UDP-apiose:apigenin 7-O-beta-D-glucoside 2-O-beta-D-apiofuranosyltransferase | Apigenin 7-O-beta-D-glucoside + UDP-apiose <-> Apigenin 7-O-[beta-D-apiosyl-(1->2)-beta-D-glucoside] + H+ + UDP | cytosol | - | II9_RS05885 | -
ATP:L-arabinose 1-phosphotransferase | L-arabinose + ATP <-> ADP + beta-L-Arabinose 1-phosphate | cytosol | - | WP_000416984.1 or II9_RS12555 | -
Beta-2-1 fructan degradation, extracellular | 2 H2O + Kestose (2 fru, 1 glc inulin-type fructo-oligosaccharide) -> 2 D-Fructose + D-glucose | extracellular space | 3.2.1.65 | - | -
Beta-2-1 fructan degradation, extracellular | 4 H2O + Kestopentaose (4 fru, 1 glc inulin-type fructo-oligosaccharide) -> 4 D-Fructose + D-glucose | extracellular space | 3.2.1.65 | - | -
Beta-2-1 fructan degradation, extracellular | 3 H2O + Kestotetraose (3 fru, 1 glc inulin-type fructo-oligosaccharide) -> 3 D-Fructose + D-glucose | extracellular space | 3.2.1.65 | - | -
sucrose hydrolyzing enzyme | H2O + Sucrose -> D-Fructose + D-glucose | cytosol | 3.2.1.26 | II9_RS07960 or WP_001044741.1 or WP_002092396.1 | -

Genes: II9_RS05885, WP_000416984.1, II9_RS12555, II9_RS07960, WP_001044741.1, WP_002092396.1